D-Alanine metabolism in Streptococcus dysgalactiae subsp. equisimilis AC-2713
Subsystem of Path2Models BMID000000142589, a genome-scale metabolic model of Streptococcus dysgalactiae subsp. equisimilis AC-2713. It holds 3 reactions and 4 genes.
The model assigns no subsystems; reactions are grouped by the KEGG pathway of their KEGG reaction, so a group may be only a fragment of its pathway. Arrows are two-way because the pipeline did not curate directions.

1. D-alanine:D-alanine ligase (ADP-forming), EC 6.3.2.4
   H(+) + D-alanyl-D-alanine + ADP + phosphate <=> 2 D-alanine zwitterion + ATP  (intracellular)
   Genes: SDSE_1571

2. alanine racemase, EC 5.1.1.1
   D-alanine zwitterion <=> L-alanine zwitterion  (intracellular)
   Genes: SDSE_1947

3. D-Alanine:poly(ribitol phosphate) ligase (AMP-forming), EC 6.1.1.13
   H(+) + diphosphate(3-) + AMP + O-D-alanyl-poly(ribitol phosphate) <=> D-alanine zwitterion + poly(ribitol phosphate) + ATP  (intracellular)
   Genes: SDSE_1290 or SDSE_1292